B_thetaiotaomicron_VPI5482 (cumbof/muODE): UDP-alpha-D-glucose biosynthesis I
Organism: an organism or community that the file does not name
5 reactions and 1 gene.

1. alpha-D-Glucose 1-phosphate 1,6-phosphomutase (rxn00704_c0), EC 5.4.2.2
   Glucose-1-phosphate <-> D-glucose-6-phosphate  (cytosol)
   Genes: NC_004663_1_1586

2. D-Ribose 1,5-phosphomutase (rxn00778_c0), EC 5.4.2.2
   Ribose 1-phosphate <-> ribose-5-phosphate  (cytosol)
   Genes: NC_004663_1_1586

3. alpha-D-Hexose 1-phosphate 1,6-phosphomutase (rxn02379_c0), EC 5.4.2.2
   alpha-D-Hexose 1-phosphate <-> alpha-D-Hexose 6-phosphate  (cytosol)
   Genes: NC_004663_1_1586

4. alpha-D-glucose 1,6-phosphomutase (rxn12204_c0), EC 5.4.2.2
   Glucose-1-phosphate <-> beta-D-Glucose 6-phosphate  (cytosol)
   Genes: NC_004663_1_1586

5. D-Ribose 1,5-phosphomutase (rxn15115_c0), EC 5.4.2.2
   Ribose 1-phosphate <-> alpha-D-Ribose 5-phosphate  (cytosol)
   Genes: NC_004663_1_1586